Pathway: Biosynthesis of amino acids - Pediococcus parvulus
KEGG pathway ppau01230
Organism: Pediococcus parvulus (Prokaryotes > Bacteria > Bacilli > Pediococcus)
Projected from a reference pathway through KEGG orthologs, so not all of it need apply to this organism.
Only part of this genome's gene assignments is listed here.
Class: Pathway map

[Reactions]
- (2S,4S)-4-Hydroxy-2,3,4,5-tetrahydrodipicolinate => 2,3,4,5-Tetrahydrodipicolinate. 2,3,4,5-Tetrahydrodipicolinate + NAD+ + H2O <=> (2S,4S)-4-Hydroxy-2,3,4,5-tetrahydrodipicolinate + NADH + H+ (R04198, EC 1.17.1.8). Catalysed by 4-hydroxy-tetrahydrodipicolinate reductase: dapB (ABUE38_01875).
- (2S,4S)-4-Hydroxy-2,3,4,5-tetrahydrodipicolinate => 2,3,4,5-Tetrahydrodipicolinate. 2,3,4,5-Tetrahydrodipicolinate + NADP+ + H2O <=> (2S,4S)-4-Hydroxy-2,3,4,5-tetrahydrodipicolinate + NADPH + H+ (R04199, EC 1.17.1.8). Catalysed by 4-hydroxy-tetrahydrodipicolinate reductase: dapB.
- Glycerone phosphate <=> D-Glyceraldehyde 3-phosphate. D-Glyceraldehyde 3-phosphate <=> Glycerone phosphate (R01015, EC 5.3.1.1). Catalysed by triosephosphate isomerase (TIM): tpiA (ABUE38_07620).
- D-Glyceraldehyde 3-phosphate <=> 3-Phospho-D-glyceroyl phosphate. D-Glyceraldehyde 3-phosphate + Orthophosphate + NAD+ <=> 3-Phospho-D-glyceroyl phosphate + NADH + H+ (R01061, EC 1.2.1.12). Catalysed by glyceraldehyde 3-phosphate dehydrogenase (phosphorylating): gap (ABUE38_07630).
- Phosphoenolpyruvate => Pyruvate. ATP + Pyruvate <=> ADP + Phosphoenolpyruvate (R00200, EC 2.7.1.40). Catalysed by pyruvate kinase: pyk (ABUE38_06065).
- L-Methionine => S-Adenosyl-L-methionine. Orthophosphate + Diphosphate + S-Adenosyl-L-methionine <=> ATP + L-Methionine + H2O (R00177, EC 2.5.1.6). Catalysed by S-adenosylmethionine synthetase: metK (ABUE38_07275).
